Lactobacillus_plantarum (mifne/co-cultivation-metabolic-atlas): Valine, leucine and isoleucine degradation
Organism: Lactiplantibacillus plantarum WCFS1
11 reactions and 9 genes.

reaction | equation | compartment | EC | gene rule | PMID
3-methyl-2-oxobutanoate decarboxylase | 3-Methyl-2-oxobutanoate + H+ → 2-methylpropanal + CO2 | cytoplasm | 4.1.1.72 | COBRAProtein11 | -
3-methyl-2-oxopentanoate decarboxylase | (S)-3-Methyl-2-oxopentanoate + H+ → 2-Methylbutanal + CO2 | cytoplasm | 4.1.1.72 | COBRAProtein11 | -
4-methyl-2-oxopentanoate decarboxylase | 4-Methyl-2-oxopentanoate + H+ → 3-methylbutanal + CO2 | cytoplasm | 4.1.1.1 | COBRAProtein11 | -
alcohol dehydrogenase (Isobutanol) | Isobutyric acid + NAD+ ⇌ H+ + Isobutyraldehyde + NADH | cytoplasm | - | COBRAProtein10 or COBRAProtein21 | -
3-hydroxyisobutyrate dehydrogenase | 3-Hydroxy-2-methylpropanoate + NAD+ → 2-Methyl-3-oxopropanoate + H+ + NADH | cytoplasm | - | COBRAProtein430 | -
2 oxoisovalerate dehydrogenase acylating 4 methyl 2 oxopentaoate | 4-Methyl-2-oxopentanoate + CoA + NAD+ → CO2 + Isovaleryl_CoA + NADH | cytoplasm | - | COBRAProtein43 and COBRAProtein44 and COBRAProtein42 and COBRAProtein41 | - Closed in the default model.
2 oxoisovalerate dehydrogenase acylating 3 methyl 2 oxobutanoate | 3-Methyl-2-oxobutanoate + CoA + NAD+ → CO2 + Isobutyryl_CoA + NADH | cytoplasm | 1.2.1.25 | COBRAProtein43 and COBRAProtein44 and COBRAProtein42 and COBRAProtein41 | - Closed in the default model.
2 oxoisovalerate dehydrogenase acylating 3 methyl 2 oxopentanoate | (S)-3-Methyl-2-oxopentanoate + CoA + NAD+ → 2 Methylbutanoyl CoA + CO2 + NADH | cytoplasm | 1.2.1, 1.2.1.25 | COBRAProtein43 and COBRAProtein44 and COBRAProtein42 and COBRAProtein41 | - Closed in the default model.
3-hydroxyisobutyrate dehydrogenase | 3-Hydroxyisobutyrate + NAD+ → H+ + (S)-Methylmalonate semialdehyde + NADH | cytoplasm | 1.1.1.35 | COBRAProtein430 | -
beta-aminobutyric transaminase | L-Glutamate + (S)-Methylmalonate semialdehyde ⇌ L-3-Amino-isobutanoate + 2-Oxoglutarate | cytoplasm | - | COBRAProtein18 | -
4-aminobutyrate transaminase | 4-Aminobutanoate + 2-Oxoglutarate → L-Glutamate + Succinic semialdehyde | cytoplasm | 2.6.1.19 | COBRAProtein18 | -